sulfide oxidation IV (metazoa) in Nostoc punctiforme
Subsystem of Nostoc-punctiforme (paromita98/RECONSTRUCTION-OF-GENOME-SCALE-METABOLIC-MODEL), a genome-scale metabolic model of Nostoc punctiforme. It holds 5 reactions.

1. Sulfur:oxygen oxidoreductase (rxn00565_c0), EC 1.13.11.18
   H2O + O2 + S => H+ + Sulfite  (cytosol)

2. Sulfite:oxygen oxidoreductase (rxn00383_c0), EC 1.8.3.1
   H2O + O2 + Sulfite => H+ + H2O2 + Sulfate  (cytosol)

3. thiosulfate:cyanide sulfurtranserase (rxn01416_c0), EC 2.8.1.1
   HCN + H2S2O3 => H+ + Sulfite + Thiocyanate  (cytosol)

4. S-sulfanylglutathione:oxygen oxidoreductase (rxn14050_c0), EC 1.13.11.18
   H2O + O2 + S-Sulfanylglutathione => 2 H+ + GSH + Sulfite  (cytosol)

5. R08677 (rxn15776_c0), EC 1.13.11.18
   H+ + GSH + S <=> S-Sulfanylglutathione  (cytosol)